909952.3 (emmamglass/PATHGENN): Cyanoamino acid metabolism
Organism: Cutibacterium acnes 266
3 reactions and 5 genes.
The model file names no subsystems; reactions are grouped by the subsystem or pathway that their identifiers have in BiGG, VMH, KEGG or MetaCyc, so a group may be only a fragment of its pathway.
Gene identifiers with a prefix, such as now:GBF35_11770, appear to be sequence matches in KEGG and can belong to other species.

- H2O + (R)-Prunasin <-> Mandelonitrile + ALPHA-D-GLUCOSE in the cytosol. (R)-Prunasin beta-D-glucohydrolase (EC 3.2.1.118), encoded by now:GBF35_11770 or pad:TIIST44_09675 or lxy:O159_27230 or noa:BKM31_32915.
- (R)-Prunasin + ALPHA-D-GLUCOSE <-> (R)-Amygdalin + H2O in the cytosol. amygdalin beta-glucosidase (EC 3.2.1.117), encoded by now:GBF35_11770 or pad:TIIST44_09675 or lxy:O159_27230 or noa:BKM31_32915.
- L-3-Cyanoalanine + L-Glutamate <-> gamma-Glutamyl-beta-cyanoalanine + H2O in the cytosol. (5-Glutamyl)-peptide:amino-acid 5-glutamyltransferase (EC 2.3.2.2), encoded by hpaz:K756_11830.

Genes: now:GBF35_11770, pad:TIIST44_09675, lxy:O159_27230, noa:BKM31_32915, hpaz:K756_11830